One subsystem of SRR9219986.asm1 (Gibbons-Lab/2021_microbiome_course_data), a genome-scale metabolic model of an organism or community that the file does not name: 3 reactions and 4 genes.
The model file names no subsystems; reactions are grouped by the subsystem or pathway that their identifiers have in BiGG, VMH, KEGG or MetaCyc, so a group may be only a fragment of its pathway.

1. Glutathione peroxidase, EC 1.11.1.9
   2 Reduced glutathione + Hydrogen peroxide → Oxidized glutathione + 2 H2O  (extracellular space)
   Genes: k141_172_97

2. Glutathione peridoxase, EC 1.11.1.9
   2 Reduced glutathione + Hydrogen peroxide → Oxidized glutathione + 2 H2O  (cytosol)
   Genes: k141_172_36 or k141_172_97 or k141_59_153

3. Glutathione hydralase (periplasmic), EC 3.4.19.13
   Reduced glutathione + H2O → Cys Gly + L-Glutamate  (cytosol)
   Genes: k141_147_108

Genes: k141_172_97, k141_172_36, k141_59_153, k141_147_108

Subsystem: Glutathione metabolism